indole-3-acetate biosynthesis III (bacteria) in an organism or community that the file does not name
Subsystem of akk_GCF_018847015.1 (Zhangjyfree/fast-mic-manuscript), a genome-scale metabolic model of an organism or community that the file does not name. It holds 8 reactions and 1 gene.

reaction | equation | compartment | EC | gene rule | PMID
Acetamide amidohydrolase | H2O + Acetamide → NH3 + Acetate | cytosol | 3.5.1.4 | NZ_CP072018_1_2072 | -
2-phenylacetamide amidohydrolase | H2O + H+ + 2-Phenylacetamide → NH3 + PACT | cytosol | 3.5.1.4 | NZ_CP072018_1_2072 | -
Indole-3-acetamide amidohydrolase | H2O + Indole-3-acetamide → NH3 + Indoleacetate | cytosol | 3.5.1.4 | NZ_CP072018_1_2072 | -
4-Guanidinobutanamide amidohydrolase | H2O + 4-Guanidinobutanamide → NH3 + 4-Guanidinobutanoate | cytosol | 3.5.1.4 | NZ_CP072018_1_2072 | -
AMID5 | H2O + Acrylamide → NH3 + Acrylate | cytosol | 3.5.1.4 | NZ_CP072018_1_2072 | -
Acylamide aminohydrolase | H2O + Benzamide → NH3 + Benzoate | cytosol | 3.5.1.4 | NZ_CP072018_1_2072 | -
Monocarboxylic acid amide amidohydrolase | H2O + Monocarboxylic acid amide → NH3 + Carboxylic acid | cytosol | 3.5.1.4 | NZ_CP072018_1_2072 | -
Nicotinamidase | H2O + Nicotinamide → NH3 + Niacin | cytosol | 3.5.1.4 | NZ_CP072018_1_2072 | -